36809.583 (emmamglass/ProbioticsAndWomensHealth): D-Alanine metabolism
Organism: Mycobacteroides abscessus
3 reactions and 5 genes.
The model file names no subsystems; reactions are grouped by the subsystem or pathway that their identifiers have in BiGG, VMH, KEGG or MetaCyc, so a group may be only a fragment of its pathway.
The model names genes by KEGG entries, such as caz:CARG_08065. These are probably homologs, not this organism's own genes.

1. ALAR, EC 5.1.1.1
   L-Alanine <=> D-Alanine  (cytosol)
   Genes: caz:CARG_08065 or mab:MAB_3739c or coa:DR71_1499

2. D-Alanine:poly(ribitol phosphate) ligase (AMP-forming), EC 6.1.1.13
   (Ribitol phosphate)n + ATP + D-Alanine <=> O-D-Alanyl-poly(ribitol phosphate) + PPi + AMP + H+  (cytosol)
   Genes: mxe:MYXE_01120

3. ALAALAr, EC 6.3.2.4
   ATP + 2 D-Alanine => ADP + Phosphate + H+ + Ala-Ala  (cytosol)
   Genes: mab:MAB_3286c

Genes: caz:CARG_08065, mab:MAB_3739c, coa:DR71_1499, mxe:MYXE_01120, mab:MAB_3286c